One subsystem of Acinetobacter_sp._ADP1_SEED_model (yw595/SEED), a genome-scale metabolic model of Acinetobacter baylyi ADP1: 10 reactions and 8 genes.

- H2O + 3-Methyl-2-oxobutanoate + 5-10-Methylenetetrahydrofolate <-> Tetrahydrofolate + 2-Dehydropantoate in the cytosol. 5,10-Methylenetetrahydrofolate:3-methyl-2-oxobutanoate (EC 2.1.2.11), encoded by peg.2776.
- NADP + Pantoate <-> NADPH + H+ + 2-Dehydropantoate in the cytosol. (R)-Pantoate:NADP+ 2-oxidoreductase (EC 1.1.1.169), encoded by peg.2809.
- L-Aspartate + H+ -> CO2 + beta-Alanine in the cytosol. L-Aspartate 1-carboxy-lyase (EC 4.1.1.15), encoded by peg.2644.
- ATP + beta-Alanine + Pantoate -> PPi + AMP + PAN in the cytosol. (R)-Pantoate:beta-alanine ligase (AMP-forming) (EC 6.3.2.1), encoded by peg.2775.
- ATP + PAN <-> ADP + 4-phosphopantothenate in the cytosol. ATP:pantothenate 4'-phosphotransferase (EC 2.7.1.33), encoded by peg.753.
- CTP + L-Cysteine + 4-phosphopantothenate -> PPi + CMP + (R)-4'-Phosphopantothenoyl-L-cysteine in the cytosol. phosphopantothenate-cysteine ligase (EC 6.3.2.5), encoded by peg.2831.
- H+ + (R)-4'-Phosphopantothenoyl-L-cysteine -> CO2 + Phosphopantetheine in the cytosol. N-[(R)-4'-Phosphopantothenoyl]-L-cysteine carboxy-lyase (EC 4.1.1.36), encoded by peg.2831.
- ATP + Phosphopantetheine <-> PPi + Dephospho-CoA in the cytosol. ATP:pantetheine-4'-phosphate adenylyltransferase (EC 2.7.7.3), encoded by peg.2630.
- ATP + Dephospho-CoA -> ADP + CoA in the cytosol. ATP:dephospho-CoA 3'-phosphotransferase (EC 2.7.1.24), encoded by peg.875.
- ATP + L-Cysteine + 4-phosphopantothenate -> PPi + AMP + (R)-4'-Phosphopantothenoyl-L-cysteine in the cytosol. (R)-4'-Phosphopantothenate:L-cysteine ligase (EC 6.3.2.5), encoded by peg.2831.

Subsystem: Coenzyme A Biosynthesis